One subsystem of Clostridium_difficile_BI1_SEED_model (emmamglass/reconstructor), a genome-scale metabolic model of Clostridioides difficile BI1: 9 reactions and 13 genes.
The model file names no subsystems; reactions are grouped by the subsystem or pathway that their identifiers have in BiGG, VMH, KEGG or MetaCyc, so a group may be only a fragment of its pathway.

1. maltose glucohydrolase, EC 3.2.1.20
   H2O + Maltose -> 2 D-Glucose  (cytosol_0)
   Genes: fig|699034.5.peg.2977

2. alpha,alpha-Trehalose:orthophosphate beta-D-glucosyltransferase, EC 2.4.1.64
   Phosphate + TRHL <-> D-Glucose + beta-D-Glucose 1-phosphate  (cytosol_0)
   Genes: fig|699034.5.peg.2192 and unknown gene

3. Maltose phosphate 1 beta D glucosyltransferase, EC 2.4.1.8
   Phosphate + Maltose <-> D-Glucose + beta-D-Glucose 1-phosphate  (cytosol_0)
   Genes: fig|699034.5.peg.2192 and unknown gene

4. alpha,alpha-Trehalose-6-phosphate phosphoglucohydrolase, EC 3.2.1.122, 3.2.1.93
   H2O + Trehalose 6-phosphate <-> D-Glucose + D-glucose-6-phosphate  (cytosol_0)
   Genes: fig|699034.5.peg.3062

5. Dextrin 6-alpha-D-glucanohydrolase, EC 3.2.1.33
   H2O + Starch <-> D-Glucose + Amylose  (cytosol_0)
   Genes: fig|699034.5.peg.37

6. beta-D-Glucose 1-phosphate 1,6-phosphomutase, EC 5.4.2.6
   beta-D-Glucose 1-phosphate <-> beta-D-Glucose 6-phosphate  (cytosol_0)
   Genes: (fig|699034.5.peg.3111 or fig|699034.5.peg.2193) or (fig|699034.5.peg.2193 or fig|699034.5.peg.3111)

7. ATP alpha D glucose 1 phosphate adenylyltransferase, EC 2.7.7.27
   ATP + Glucose-1-phosphate <-> PPi + ADPglucose  (cytosol_0)
   Genes: fig|699034.5.peg.879 and fig|699034.5.peg.878

8. 3 phospho D glyceroyl phosphate alpha D glucose 1 phosphate 6 phosphotransferase, EC 2.7.1.106
   H+ + Glucose-1-phosphate + 1,3-Bisphospho-D-glycerate <-> 3-Phosphoglycerate + alpha-D-glucose-1,6-biphosphate  (cytosol_0)
   Genes: fig|699034.5.peg.3390

9. Maltose-6'-phosphate 6-phosphoglucohydrolase, EC 3.2.1.122
   H2O + maltose-6-phosphate -> D-Glucose + D-glucose-6-phosphate  (cytosol_0)
   Genes: fig|699034.5.peg.1270 or fig|699034.5.peg.3023 or fig|699034.5.peg.858 or fig|699034.5.peg.2514

Genes: fig|699034.5.peg.2977, fig|699034.5.peg.879, fig|699034.5.peg.878, fig|699034.5.peg.2192, fig|699034.5.peg.3390, fig|699034.5.peg.3111, fig|699034.5.peg.2193, fig|699034.5.peg.3062, fig|699034.5.peg.1270, fig|699034.5.peg.3023, fig|699034.5.peg.858, fig|699034.5.peg.2514, fig|699034.5.peg.37

Subsystem: Starch and sucrose metabolism